One subsystem of Dyadobacter_sp_SG02 (AuReMe/HoloInteract), a genome-scale metabolic model of Dyadobacter sp. SG02: 3 reactions and 4 genes.

reaction | equation | compartment | EC | gene rule | PMID
glycerate kinase | D-glycerate + ATP => H+ + 3-phospho-D-glycerate + ADP | cytosol | - | BMW93_RS02240 | -
serine hydroxymethyltransferase | L-serine + a tetrahydrofolate <=> glycine + a 5,10-methylenetetrahydrofolate + H2O | cytosol | - | BMW93_RS12840 | -
glycine cleavage system protein GcvH | glycine + a tetrahydrofolate + NAD+ <=> a 5,10-methylenetetrahydrofolate + ammonium + CO2 + NADH | cytosol | - | (BMW93_RS19895) or (BMW93_RS20375) | -

Genes: BMW93_RS19895, BMW93_RS20375, BMW93_RS02240, BMW93_RS12840

Subsystem: photorespiration